AGORA2 Staphylococcus aureus subsp aureus CIG547: Pyruvate metabolism
Organism: Staphylococcus aureus subsp aureus CIG547
22 reactions and 26 genes.

1. aldehyde dehydrogenase (aminoacetaldehyde, nad[c]), EC 1.2.1.3
   Aminoacetaldehyde + H2O + NAD+ <=> Glycine + 2 H+ + NADH  (cytosol)
   Genes: DH50_RS16860 or DH50_RS17485
   MetaNetX MNXR27865

2. acetoin dehydrogenase, EC 1.1.1.5
   (R)-Acetoin + NAD+ => Diacetyl + H+ + NADH  (cytosol)
   Genes: DH50_RS07795
   MetaNetX MNXR15024

3. 2-Oxogluterate synthase, EC 1.2.4.2, 1.8.1.4, 2.3.1.61
   CO2 + NADH + Succinyl-CoA => 2-Oxoglutarate + CoA + NAD+  (cytosol)
   Genes: DH50_RS14140 or DH50_RS14135
   MetaNetX MNXR595

4. alcohol dehydrogenase (glycerol), EC 1.1.1.1
   D-Glyceraldehyde + H+ + NADH <=> Glycerol + NAD+  (cytosol)
   Genes: DH50_RS07905 or DH50_RS10525
   MetaNetX MNXR68334

5. Dihydroxyacetone phosphotransferase, EC 2.7.1.121
   glycerone + Phosphoenolpyruvate => Dihydroxyacetone phosphate + Pyruvate  (cytosol)
   Genes: DH50_RS10745 or DH50_RS10745 or DH50_RS10740 or DH50_RS10735
   MetaNetX MNXR1539

6. D-Lactate Dehydrogenase, EC 1.1.1.28
   D-lactate + NAD+ <=> H+ + NADH + Pyruvate  (cytosol)
   Genes: DH50_RS06215 or DH50_RS06035
   Rhea 16372; KEGG R00704; MetaNetX MNXR101037

7. pyruvate formate lyase, EC 2.3.1.54
   CoA + Pyruvate => Acetyl-CoA + Formate  (cytosol)
   Genes: DH50_RS08230 or DH50_RS08235
   MetaNetX MNXR4175

8. acetaldehyde dehydrogenase (acetylating), EC 1.2.1.10
   Acetaldehyde + CoA + NAD+ <=> Acetyl-CoA + H+ + NADH  (cytosol)
   Genes: DH50_RS07905
   MetaNetX MNXR353

9. Acetyl-CoA:carbon-dioxide ligase (ADP-forming), EC 6.4.1.2
   Acetyl-CoA + Carboxybiotin-carboxyl-carrier protein => Holocarboxylase (biotin covalent bound to Lys residue of apoC) + Malonyl-CoA  (cytosol)
   Genes: DH50_RS15575 and DH50_RS15580
   MetaNetX MNXR48676

10. phosphotransacetylase, EC 2.3.1.8
   Acetyl-CoA + phosphate <=> Acetyl phosphate + CoA  (cytosol)
   Genes: DH50_RS10405
   MetaNetX MNXR4502

11. acetate kinase, EC 2.7.2.1
   Acetate + ATP <=> Acetyl phosphate + ADP  (cytosol)
   Genes: DH50_RS15630
   MetaNetX MNXR390

12. acylphosphatase (2), EC 3.6.1.7
   Acetyl phosphate + H2O => Acetate + H+ + phosphate  (cytosol)
   Genes: DH50_RS14090
   MetaNetX MNXR461

13. pyruvate oxidase, EC 1.2.2.2
   H2O + Pyruvate + Ubiquinone-8 => Acetate + CO2 + Ubiquinol-8  (cytosol)
   Genes: DH50_RS06105 or DH50_RS06105
   MetaNetX MNXR55841

14. pyruvate decarboxylase, EC 4.1.1.1
   H+ + Pyruvate => Acetaldehyde + CO2  (cytosol)
   Genes: DH50_RS08085
   MetaNetX MNXR4550

15. Hydroxyacylglutathione Hydrolase, EC 3.1.2.6
   H2O + (R)-S-lactoylglutathionate(1-) => Reduced glutathione + H+ + D-lactate  (cytosol)
   Genes: DH50_RS14785
   Rhea 25248; KEGG R01736; MetaNetX MNXR100353

16. D-Lactate dehydrogenase irreversible, EC 1.1.2.4, 1.1.2.5
   2 Ferricytochrome c + D-lactate => 2 Ferrocytochrome C + 2 H+ + Pyruvate  (cytosol)
   Genes: DH50_RS06215 or DH50_RS06035
   MetaNetX MNXR68632

17. D-lactate dehydrogenase, EC 1.1.2.4
   D-lactate + Ubiquinone-8 => Pyruvate + Ubiquinol-8  (cytosol)
   Genes: DH50_RS06215 or DH50_RS06035
   MetaNetX MNXR69308

18. Lactaldehyde Dehydrogenase, EC 1.2.1.22
   H2O + (S)-lactaldehyde + NAD+ => 2 H+ + L-lactate + NADH  (cytosol)
   Genes: DH50_RS07990
   Rhea 14280; KEGG R01446; MetaNetX MNXR101018

19. L-Lactate dehydrogenase, irreversible
   2 Ferricytochrome c + L-lactate => 2 Ferrocytochrome C + 2 H+ + Pyruvate  (cytosol)
   Genes: DH50_RS08305 or DH50_RS06415

20. L-Lactate dehydrogenase (ubiquinone), EC 1.1.2.3
   L-lactate + Ubiquinone-8 => Pyruvate + Ubiquinol-8  (cytosol)
   Genes: DH50_RS06415 or DH50_RS08305
   MetaNetX MNXR55668

21. L-Lactate dehydrogenase (menaquinone), EC 1.1.2.3
   L-lactate + Menaquinone 8 => Menaquinol 8 + Pyruvate  (cytosol)
   Genes: DH50_RS06415 or DH50_RS08305
   MetaNetX MNXR69304

22. Malic Enzyme (NADP), EC 1.1.1.40
   L-malate + NADP+ => CO2 + NADPH + Pyruvate  (cytosol)
   Genes: DH50_RS15585
   Rhea 18256; KEGG R00216; MetaNetX MNXR101443

Genes: DH50_RS16860, DH50_RS17485, DH50_RS07905, DH50_RS15575, DH50_RS15580, DH50_RS15630, DH50_RS07795, DH50_RS14090, DH50_RS14140, DH50_RS14135, DH50_RS10525, DH50_RS10745, DH50_RS10740, DH50_RS10735, DH50_RS06215, DH50_RS06035, DH50_RS14785, DH50_RS07990, DH50_RS08305, DH50_RS06415, DH50_RS15585, DH50_RS08230, DH50_RS08235, DH50_RS06105, DH50_RS10405, DH50_RS08085